Cardiolipin Biosynthesis CL(10:0/12:0/23:1(11Z)/25:0) (SMP0003180, PW003978)

Organism: Saccharomyces cerevisiae
Category: Metabolite Pathway / Metabolic

Summary
The biosynthesis of cardiolipin (CL) begins in the endoplasmic reticulum. Glycerone phosphate interacts with an NADPH resulting in the release of NADP and glycerol 3-phosphate. Glycerol 3-phosphate reacts with glycerol-3-phosphate O-acyltransferase resulting in the release of 1-acyl-sn-glycerol 3-phosphate (lysophosphatidic acid or LysoPA). The resulting compound reacts with an acyl-CoA via lysophosphatidate acyltransferase, resulting in the release of a phosphatidic acid (PA or 1,2-diacyl-sn-glycerol 3-phosphate). Phosphatidic acid is transported to the mitochondrial outer membrane. Once in, it gets transported into the mitochondrial inner membrane. The phosphatidic acid reacts with cytidine triphosphate through a phosphatidate cytidyltransferase resulting in the release of a CDP-diacylglycerol (CDP-DG). The resulting compound reacts with a glycerol 3-phosphate through a CDP-diacylglycerol-glycerol-3-phosphate 3-phosphatidyltransferase resulting in the release of cytidine monophosphate and phosphatidylglycerophosphate (PGP). PGP reacts with phosphatidylglycerophosphatase GEP4 resulting in the release of phosphatidylglycerol (PG). PG reacts with a CDP-DG through a cardiolipin synthase resulting in the release of CL and cytidine monophosphate. Cardiolipin remodelling begins with the removal of an acyl chain to form 1-monolysocardiolipin (1-MLCL) via the lipase Cld1p. This is followed by the enzyme Taz1p transferring an acyl chain from a phospholipid (e.g. phosphatidylcholine) to reform cardiolipin.

Proteins
Glycerol-3-phosphate O-acyltransferase 2 (GPT2, P36148); Glycerol-3-phosphate O-acyltransferase 1 (SCT1, P32784); acyl-CoA:lyso-phospholipid acyltransferase (ALE1, Q08548); Probable 1-acyl-sn-glycerol-3-phosphate acyltransferase (SLC1, P33333); Lipase 4 (TGL4, P36165); Lysophosphatidic acid:oleoyl-CoA acyltransferase 1 (LOA1, Q06508); Lipase 5 (TGL5, Q12043); CDP-diacylglycerol--glycerol-3-phosphate 3-phosphatidyltransferase (PGS1, P25578); Phosphatidate cytidylyltransferase, mitochondrial (TAM41, P53230); Phosphatidylglycerophosphatase GEP4, mitochondrial (GEP4, P38812); Protein UPS1, mitochondrial (UPS1, Q05776); Mitochondrial distribution and morphology protein 34 (MDM34, P53083); Phosphatidate cytidylyltransferase (CDS1, P38221); Mitochondrial distribution and morphology protein 35 (MDM35, O60200); Maintenance of mitochondrial morphology protein 1 (MMM1, P41800); Mitochondrial distribution and morphology protein 10 (MDM10, P18409); Mitochondrial distribution and morphology protein 12 (MDM12, Q92328); Cardiolipin synthase (CMP-forming) (CRD1, Q07560); lipase Cldp1 (CENPK1137D_3078, N1P9W4); transacylase Taz1p (CENPK1137D_1833, N1NWI7)

Metabolites
(2E)-Hexadecenoyl-CoA; 1-MLCL(0:0/16:0/16:0/16:0); 1-palmitoylglycerol 3-phosphate; 2-MLCL(16:0/16:0/16:0/0:0); CDP-DG(10:0/12:0); CDP-DG(23:1(11Z)/25:0); CL(10:0/12:0/23:1(11Z)/25:0); Coenzyme A; Cytidine monophosphate; Cytidine triphosphate; Glycerol 3-phosphate; Glycerone phosphate; Hydrogen Ion; NADP; NADPH; PA(10:0/12:0); PG(16:0/16:0); PGP(16:0/16:0); Palmityl-CoA; Phosphate; Pyrophosphate; Water

Reactions and transport
1. Hydrogen Ion + Glycerone phosphate + NADPH => NADP + Glycerol 3-phosphate
2. (2E)-Hexadecenoyl-CoA + Glycerol 3-phosphate => Coenzyme A + 1-palmitoylglycerol 3-phosphate; enzyme: Glycerol-3-phosphate O-acyltransferase (GPT2, SCT1)
3. Palmityl-CoA + 1-palmitoylglycerol 3-phosphate => Coenzyme A + PA(10:0/12:0); enzyme: oleoyl-CoA: lysophosphatidate acyltransferase (LOA1, ALE1, TGL4, SLC1, TGL5)
4. Transport: PA(10:0/12:0) [Endoplasmic Reticulum] => PA(10:0/12:0) [Mitochondrial Outer Membrane]; transporter: ERMES COMPLEX (MMM1, MDM12, MDM10, MDM34)
5. Transport: PA(10:0/12:0) [Mitochondrial Outer Membrane] => PA(10:0/12:0) [Inner Membrane]; transporter: Ups1/Mdm35p heterodimer (UPS1, MDM35)
6. PA(10:0/12:0) + Cytidine triphosphate + Hydrogen Ion => CDP-DG(10:0/12:0) + Pyrophosphate; enzyme: Phosphatidate cytidylyltransferase (CDS1, TAM41); EC 2.7.7.41
7. CDP-DG(10:0/12:0) + Glycerol 3-phosphate => Cytidine monophosphate + PGP(16:0/16:0) + Hydrogen Ion; enzyme: CDP-diacylglycerol--glycerol-3-phosphate 3-phosphatidyltransferase (PGS1); EC 2.7.8.5
8. Water + PGP(16:0/16:0) => PG(16:0/16:0) + Phosphate; enzyme: Phosphatidylglycerophosphatase GEP4, mitochondrial (GEP4); EC 3.1.3.27
9. PG(16:0/16:0) + CDP-DG(23:1(11Z)/25:0) => Cytidine monophosphate + Hydrogen Ion + CL(10:0/12:0/23:1(11Z)/25:0); enzyme: Cardiolipin synthase (CMP-forming) (CRD1); EC 2.7.8.41
10. CL(10:0/12:0/23:1(11Z)/25:0) => CL(10:0/12:0/23:1(11Z)/25:0) (the change is not specified)
11. CL(10:0/12:0/23:1(11Z)/25:0) => 1-MLCL(0:0/16:0/16:0/16:0); enzyme: lipase Cldp1 (CENPK1137D_3078)
12. 1-MLCL(0:0/16:0/16:0/16:0) => 2-MLCL(16:0/16:0/16:0/0:0)
13. 2-MLCL(16:0/16:0/16:0/0:0) => 2-MLCL(16:0/16:0/16:0/0:0) (the change is not specified)
14. 2-MLCL(16:0/16:0/16:0/0:0) => CL(10:0/12:0/23:1(11Z)/25:0); enzyme: transacylase Taz1p (CENPK1137D_1833)

References
PMID 8196651, PMID 7961476, PMID 15210723, PMID 7476212, PMID 8789261, PMID 9169874, PMID 11544256, PMID 8196765, PMID 24374639, PMID 7608137, PMID 1332308, PMID 8972579, PMID 8203164